One subsystem of Andres (Talon-Jost/SynCom), a genome-scale metabolic model of an organism or community that the file does not name: 3 reactions and 3 genes.

- 2 fe3 + NADH => H+ + 2 Fe2+ + NAD in the cytosol. Fe2+:NAD+ oxidoreductase (EC 1.16.1.7), no gene assigned.
- 2 H+ + 2 O2- => H2O2 + O2 in the cytosol. Superoxide:superoxide oxidoreductase (EC 1.15.1.1), encoded by gnl_DSMZ_unitig_0_quiver_consensus_1057202_1057804 or gnl_DSMZ_unitig_0_quiver_consensus_5589592_5590164.
- L-Methionine + 2-Oxo acid <=> H+ + 4-methylthio 2-oxobutyrate + L-Amino acid in the cytosol. L-methionine:2-oxo-acid aminotransferase (EC 2.6.1.88), encoded by gnl_DSMZ_unitig_0_quiver_consensus_5721916_5720777.

Subsystem: ethylene biosynthesis III (microbes)